A KEGG organism pathway
Organism: Halomonas sp. M1 (Prokaryotes > Bacteria > other Gammaproteobacteria > Halomonas)
Genes are placed on KEGG's reference pathway by orthology. The organism may not use every step.
Only part of this genome's gene assignments is listed here.

Reaction sequence 1 (genes listed for only part of it):
Step 1: Phosphatidate => CDP-diacylglycerol. Reaction R01799.
Step 2: CDP-diacylglycerol => Phosphatidylserine. CDP-diacylglycerol + L-Serine <=> CMP + Phosphatidylserine (R01800, EC 2.7.8.8). Catalysed by CDP-diacylglycerol---serine O-phosphatidyltransferase: pssA (P8S55_13285).
Step 3: Phosphatidylserine => Phosphatidylethanolamine. Phosphatidylserine <=> Phosphatidylethanolamine + CO2 (R02055, EC 4.1.1.65). Catalysed by phosphatidylserine decarboxylase: asd (P8S55_04365).

Further reactions:
- sn-Glycero-3-phosphocholine => sn-Glycerol 3-phosphate + Choline. sn-Glycero-3-phosphocholine + H2O <=> Choline + sn-Glycerol 3-phosphate (R01030, EC 3.1.4.46). Catalysed by glycerophosphoryl diester phosphodiesterase: P8S55_07165.
- sn-Glycerol 3-phosphate => 1-Acyl-sn-glycerol 3-phosphate. Acyl phosphate + sn-Glycerol 3-phosphate <=> 1-Acyl-sn-glycerol 3-phosphate + Orthophosphate (R12241, EC 2.3.1.275). Catalysed by acyl phosphate:glycerol-3-phosphate acyltransferase: plsY (P8S55_15540).
- Ethanolamine <=> Acetaldehyde. Ethanolamine <=> Acetaldehyde + Ammonia (R00749, EC 4.3.1.7). Catalysed by ethanolamine ammonia-lyase small subunit: eutC (P8S55_14345).
- sn-Glycero-3-phosphoethanolamine => Ethanolamine + sn-Glycerol 3-phosphate. sn-Glycero-3-phosphoethanolamine + H2O <=> Ethanolamine + sn-Glycerol 3-phosphate (R01470, EC 3.1.4.46). Catalysed by glycerophosphoryl diester phosphodiesterase: P8S55_07165.
- 2-Acyl-sn-glycero-3-phosphoethanolamine => Phosphatidylethanolamine. Acyl-[acyl-carrier protein] + 2-Acyl-sn-glycero-3-phosphoethanolamine <=> Acyl-carrier protein + Phosphatidylethanolamine (R04864, EC 2.3.1.40). Catalysed by acyl-[acyl-carrier-protein]-phospholipid O-acyltransferase / long-chain-fatty-acid--[acyl-carrier-protein] ligase: P8S55_07235.
- CDP-diacylglycerol => Phosphatidylglycerophosphate. CDP-diacylglycerol + sn-Glycerol 3-phosphate <=> CMP + Phosphatidylglycerophosphate (R01801, EC 2.7.8.5). Catalysed by CDP-diacylglycerol---glycerol-3-phosphate 3-phosphatidyltransferase: pgsA (P8S55_16945).
- Phosphatidylglycerol => Cardiolipin. 2 Phosphatidylglycerol <=> Cardiolipin + Glycerol (R07390, EC 2.7.8.-). Catalysed by cardiolipin synthase A/B: P8S55_07070.

The pathway described above: Glycerophospholipid metabolism - Halomonas sp. M1
KEGG pathway hamz00564
Class: Metabolism > Lipid metabolism

Modules complete in this genome:
- Phosphatidylethanolamine (PE) biosynthesis, PA => PS => PE (M00093)
